EMBL GEMs Corynebacterium jeddahense JCB: Sulfur metabolism
Organism: Corynebacterium jeddahense JCB
3 reactions and 2 genes.
The model file names no subsystems; reactions are grouped by the subsystem or pathway that their identifiers have in BiGG, VMH, KEGG or MetaCyc, so a group may be only a fragment of its pathway.

- Adenosine 5'-phosphosulfate + Reduced thioredoxin => AMP + 2 H+ + Sulfite + Oxidized thioredoxin in the cytosol. Adenosine 5'-phosphosulfate reductase; (EC 1.8.4.10), encoded by WP_042409274.1.
- Reduced FMN + O2 + Taurine => Aminoacetaldehyde + FMN + H+ + H2O + Sulfite in the cytosol. FMNH2 dependent monooxygenase, no gene assigned.
- Aminoacetaldehyde + H2O + Nicotinamide adenine dinucleotide => Glycine + 2 H+ + Nicotinamide adenine dinucleotide - reduced in the cytosol. Aminoacetaldehyde oxidation, encoded by WP_042408500.1.